Vitamin B6 metabolism in an organism or community that the file does not name
Subsystem of bin40.fa_assembly.RAST.mdl (vicru93/Community-scale-metabolic-modelling-in-AD), a genome-scale metabolic model of an organism or community that the file does not name. It holds 6 reactions and 10 genes.
The model file names no subsystems; reactions are grouped by the subsystem or pathway that their identifiers have in BiGG, VMH, KEGG or MetaCyc, so a group may be only a fragment of its pathway.

- 1-deoxy-D-xylulose5-phosphate + 3-Amino-2-oxopropyl phosphate -> 2 H2O + Phosphate + H+ + Pyridoxine phosphate in the cytosol. pyridoxine 5'-phosphate synthase (EC 2.6.99.2), encoded by bin40.fa_assembly.RAST.CDS.2192_mRNA and bin40.fa_assembly.RAST.CDS.2192. Rhea 15266, 15268; KEGG R05838; MetaNetX MNXR109875.
- NAD + 4-(Phosphonooxy)-threonine <-> NADH + H+ + 2-Amino-3-oxo-4-phosphonooxybutyrate in the cytosol. NAD-dependent threonine 4-phosphate dehydrogenase (EC 1.1.1.262), encoded by bin40.fa_assembly.RAST.CDS.1114 and bin40.fa_assembly.RAST.CDS.1114_mRNA. Rhea 14456; KEGG R05681; MetaNetX MNXR109761.
- NAD + 4-Phosphoerythronate <-> NADH + H+ + 2-Oxo-3-hydroxy-4-phosphobutanoate in the cytosol. 4-phospho-D-erythronate:NAD+ 2-oxidoreductase (EC 1.1.1.290), encoded by bin40.fa_assembly.RAST.CDS.2818_mRNA and bin40.fa_assembly.RAST.CDS.2818. Rhea 18832, 18830; KEGG R04210; MetaNetX MNXR102495.
- 2-Oxoglutarate + 4-(Phosphonooxy)-threonine <-> L-Glutamate + 2-Oxo-3-hydroxy-4-phosphobutanoate in the cytosol. O-Phospho-4-hydroxy-L-threonine:2-oxoglutarate aminotransferase (EC 2.6.1.52), encoded by bin40.fa_assembly.RAST.CDS.1667_mRNA and bin40.fa_assembly.RAST.CDS.1667. Rhea 16576; KEGG R05085; MetaNetX MNXR102169.
- H2O + 4-(Phosphonooxy)-threonine -> Phosphate + 4-Hydroxy-L-threonine in the cytosol. O-Phospho-4-hydroxy-L-threonine phospho-lyase (adding water) (EC 4.2.3.1), encoded by bin40.fa_assembly.RAST.CDS.3233 and bin40.fa_assembly.RAST.CDS.3233_mRNA. Rhea 30662; KEGG R05086; MetaNetX MNXR95024.
- L-Glutamine + Glyceraldehyde3-phosphate + D-Ribulose5-phosphate -> 3 H2O + Phosphate + Pyridoxal phosphate + L-Glutamate + H+ in the cytosol. Pyridoxal 5-phosphate synthase, no gene assigned. KEGG R07456; MetaNetX MNXR103369.